# Carbon metabolism - Idiomarina sp. X4
KEGG pathway idi01200
Organism: Idiomarina sp. X4 (Prokaryotes > Bacteria > other Gammaproteobacteria > Idiomarina)
Genes are placed on KEGG's reference pathway by orthology. The organism may not use every step.
Class: Pathway map

Carbon metabolism is the most basic aspect of life. This map presents an overall view of central carbon metabolism, where the number of carbons is shown for each compound denoted by a circle, excluding a cofactor (CoA, CoM, THF, or THMPT) that is replaced by an asterisk. The map contains carbon utilization pathways of glycolysis (map00010), pentose phosphate pathway (map00030), and citrate cycle (map00020), and six known carbon fixation pathways (map00710 and map00720) as well as some pathways of methane metabolism (map00680). The six carbon fixation pathways are: (1) reductive pentose phosphate cycle (Calvin cycle) in plants and cyanobacteria that perform oxygenic photosynthesis, (2) reductive citrate cycle in photosynthetic green sulfur bacteria and some chemolithoautotrophs, (3) 3-hydroxypropionate bi-cycle in photosynthetic green nonsulfur bacteria, two variants of 4-hydroxybutyrate pathways in Crenarchaeota called (4) hydroxypropionate-hydroxybutyrate cycle and (5) dicarboxylate-hydroxybutyrate cycle, and (6) reductive acetyl-CoA pathway in methanogenic bacteria.

[Citrate cycle (TCA cycle, Krebs cycle) (module M00009, complete in this genome)]
1) Acetyl-CoA + Oxaloacetate <=> Citrate. Citrate + CoA <=> Acetyl-CoA + H2O + Oxaloacetate (R00351, EC 2.3.3.1, 2.3.3.5). Catalysed by citrate synthase: gltA (CWC33_10720); 2-methylcitrate synthase: CWC33_11225.
2) Citrate => Isocitrate. Citrate <=> cis-Aconitate + H2O (R01325, EC 4.2.1.3). Catalysed by aconitate hydratase: acnA (CWC33_10600); aconitate hydratase 2 / 2-methylisocitrate dehydratase: acnB (CWC33_03350). Then: Isocitrate <=> cis-Aconitate + H2O (R01900, EC 4.2.1.3). Catalysed by aconitate hydratase: acnA; aconitate hydratase 2 / 2-methylisocitrate dehydratase: acnB. Alternatively: Citrate <=> Isocitrate (R01324, EC 4.2.1.3). Catalysed by aconitate hydratase: acnA; aconitate hydratase 2 / 2-methylisocitrate dehydratase: acnB.
3) Isocitrate => 2-Oxoglutarate. Isocitrate + NADP+ <=> Oxalosuccinate + NADPH + H+ (R01899, EC 1.1.1.42). Catalysed by isocitrate dehydrogenase: CWC33_11190. Then: Oxalosuccinate <=> 2-Oxoglutarate + CO2 (R00268, EC 1.1.1.42). Catalysed by isocitrate dehydrogenase: CWC33_11190. Alternatively: Isocitrate + NADP+ <=> 2-Oxoglutarate + CO2 + NADPH + H+ (R00267, EC 1.1.1.42). Catalysed by isocitrate dehydrogenase: CWC33_11190. Alternatively: Isocitrate + NAD+ <=> 2-Oxoglutarate + CO2 + NADH + H+ (R00709, EC 1.1.1.41). Catalysed by isocitrate dehydrogenase (NAD+): CWC33_00490.
4) 2-Oxoglutarate + Enzyme N6-(lipoyl)lysine => [Dihydrolipoyllysine-residue succinyltransferase] S-succinyldihydrolipoyllysine. 2-Oxoglutarate + Thiamin diphosphate <=> 3-Carboxy-1-hydroxypropyl-ThPP + CO2 (R00621, EC 1.2.4.2). Catalysed by 2-oxoglutarate dehydrogenase E1 component: CWC33_10745. Then: 3-Carboxy-1-hydroxypropyl-ThPP + Enzyme N6-(lipoyl)lysine <=> [Dihydrolipoyllysine-residue succinyltransferase] S-succinyldihydrolipoyllysine + Thiamin diphosphate (R03316, EC 1.2.4.2). Catalysed by 2-oxoglutarate dehydrogenase E1 component: CWC33_10745. Alternatively: 2-Oxoglutarate + Enzyme N6-(lipoyl)lysine <=> [Dihydrolipoyllysine-residue succinyltransferase] S-succinyldihydrolipoyllysine + CO2 (R01700, EC 1.2.4.2). Catalysed by 2-oxoglutarate dehydrogenase E1 component: CWC33_10745.
5) [Dihydrolipoyllysine-residue succinyltransferase] S-succinyldihydrolipoyllysine => Succinyl-CoA + Enzyme N6-(dihydrolipoyl)lysine. Succinyl-CoA + Enzyme N6-(dihydrolipoyl)lysine <=> CoA + [Dihydrolipoyllysine-residue succinyltransferase] S-succinyldihydrolipoyllysine (R02570, EC 2.3.1.61). Catalysed by 2-oxoglutarate dehydrogenase E2 component (dihydrolipoamide succinyltransferase): CWC33_10750.
6) Enzyme N6-(dihydrolipoyl)lysine => Enzyme N6-(lipoyl)lysine. Enzyme N6-(dihydrolipoyl)lysine + NAD+ <=> Enzyme N6-(lipoyl)lysine + NADH + H+ (R07618, EC 1.8.1.4). Catalysed by dihydrolipoyl dehydrogenase: lpdA (CWC33_03395).
7) Succinyl-CoA <=> Succinate. ATP + Succinate + CoA <=> ADP + Orthophosphate + Succinyl-CoA (R00405, EC 6.2.1.5). Catalysed by succinyl-CoA synthetase alpha subunit: CWC33_10760; succinyl-CoA synthetase beta subunit: CWC33_10755.
8) Succinate <=> Fumarate. Quinone + Succinate <=> Hydroquinone + Fumarate (R02164, EC 1.3.5.1). Catalysed by succinate dehydrogenase flavoprotein subunit: CWC33_10735; succinate dehydrogenase iron-sulfur subunit: sdhB (CWC33_10740); succinate dehydrogenase cytochrome b subunit: sdhC (CWC33_10725); succinate dehydrogenase membrane anchor subunit: sdhD (CWC33_10730).
9) Fumarate <=> (S)-Malate. (S)-Malate <=> Fumarate + H2O (R01082, EC 4.2.1.2). Catalysed by fumarate hydratase, class I: CWC33_10030; fumarate hydratase, class II: aspA (CWC33_00895).
10) (S)-Malate <=> Oxaloacetate. (S)-Malate + NAD+ <=> Oxaloacetate + NADH + H+ (R00342, EC 1.1.1.37). Catalysed by malate dehydrogenase: CWC33_03320.

[Methylcitrate cycle (module M00982, complete in this genome)]
1) Oxaloacetate + Propanoyl-CoA <=> 2-Methylcitrate. 2-Methylcitrate + CoA <=> Propanoyl-CoA + Oxaloacetate + H2O (R00931, EC 2.3.3.5). Catalysed by 2-methylcitrate synthase: CWC33_11225.
2) 2-Methylcitrate => 2-Methyl-trans-aconitate. 2-Methylcitrate <=> 2-Methyl-trans-aconitate + H2O (R11263, EC 4.2.1.117). Catalysed by 2-methylcitrate dehydratase (2-methyl-trans-aconitate forming): CWC33_11230.
3) 2-Methyl-trans-aconitate <=> (Z)-But-2-ene-1,2,3-tricarboxylate (R11264, EC 5.3.3.-). Catalysed by 2-methylaconitate isomerase: prpF (CWC33_11235).
- Alternative to steps 2-3: 2-Methylcitrate => (Z)-But-2-ene-1,2,3-tricarboxylate. 2-Methylcitrate <=> (Z)-But-2-ene-1,2,3-tricarboxylate + H2O (R04424, EC 4.2.1.79). Catalysed by 2-methylcitrate dehydratase: prpD (CWC33_11675).
4) (Z)-But-2-ene-1,2,3-tricarboxylate <=> (2S,3R)-3-Hydroxybutane-1,2,3-tricarboxylate. (2S,3R)-3-Hydroxybutane-1,2,3-tricarboxylate <=> (Z)-But-2-ene-1,2,3-tricarboxylate + H2O (R04425, EC 4.2.1.99). Catalysed by aconitate hydratase 2 / 2-methylisocitrate dehydratase: acnB; aconitate hydratase A / 2-methylisocitrate dehydratase: acnA.
5) (2S,3R)-3-Hydroxybutane-1,2,3-tricarboxylate <=> Succinate. (2S,3R)-3-Hydroxybutane-1,2,3-tricarboxylate <=> Pyruvate + Succinate (R00409, EC 4.1.3.30). Catalysed by isocitrate/methylisocitrate lyase: CWC33_02680; methylisocitrate lyase: CWC33_11220.
6) Succinate <=> Fumarate. Reaction R02164 (CWC33_10735, sdhB, sdhC, sdhD), as in step 8 of module M00009.
7) Fumarate <=> (S)-Malate. Reaction R01082 (CWC33_10030, aspA), as in step 9 of module M00009.
8) (S)-Malate <=> Oxaloacetate. Reaction R00342 (CWC33_03320), as in step 10 of module M00009.

[Glycolysis, core module involving three-carbon compounds (module M00002, complete in this genome)]
1) Glycerone phosphate <=> D-Glyceraldehyde 3-phosphate. D-Glyceraldehyde 3-phosphate <=> Glycerone phosphate (R01015, EC 5.3.1.1). Catalysed by triosephosphate isomerase (TIM): CWC33_01105.
2) D-Glyceraldehyde 3-phosphate <=> 3-Phospho-D-glyceroyl phosphate. D-Glyceraldehyde 3-phosphate + Orthophosphate + NAD+ <=> 3-Phospho-D-glyceroyl phosphate + NADH + H+ (R01061, EC 1.2.1.12). Catalysed by glyceraldehyde 3-phosphate dehydrogenase (phosphorylating): CWC33_12010.
3) 3-Phospho-D-glyceroyl phosphate <=> 3-Phospho-D-glycerate. ATP + 3-Phospho-D-glycerate <=> ADP + 3-Phospho-D-glyceroyl phosphate (R01512, EC 2.7.2.3). Catalysed by phosphoglycerate kinase: pgk (CWC33_07670).
4) 3-Phospho-D-glycerate <=> 2-Phospho-D-glycerate. 2-Phospho-D-glycerate <=> 3-Phospho-D-glycerate (R01518, EC 5.4.2.12). Catalysed by 2,3-bisphosphoglycerate-independent phosphoglycerate mutase: CWC33_04465.
5) 2-Phospho-D-glycerate <=> Phosphoenolpyruvate. 2-Phospho-D-glycerate <=> Phosphoenolpyruvate + H2O (R00658, EC 4.2.1.11). Catalysed by enolase 1/2/3: CWC33_00135.
6) Phosphoenolpyruvate => Pyruvate. ATP + Pyruvate <=> ADP + Phosphoenolpyruvate (R00200, EC 2.7.1.40). Catalysed by pyruvate kinase: pyk (CWC33_12025).

[Glyoxylate cycle (module M00012, complete in this genome)]
1) Acetyl-CoA + Oxaloacetate <=> Citrate. Reaction R00351 (gltA, CWC33_11225), as in step 1 of module M00009.
2) Citrate => cis-Aconitate. Reaction R01325 (acnA, acnB), as in step 2 of module M00009.
3) cis-Aconitate => Isocitrate. Reaction R01900 (acnA, acnB), as in step 2 of module M00009.
4) Isocitrate => Glyoxylate. Isocitrate <=> Succinate + Glyoxylate (R00479, EC 4.1.3.1). Catalysed by isocitrate/methylisocitrate lyase: CWC33_02680.
5) Acetyl-CoA + Glyoxylate <=> (S)-Malate. (S)-Malate + CoA <=> Acetyl-CoA + H2O + Glyoxylate (R00472, EC 2.3.3.9). Catalysed by malate synthase: CWC33_02675.
6) (S)-Malate <=> Oxaloacetate. Reaction R00342 (CWC33_03320), as in step 10 of module M00009.

[Glycine cleavage system (module M00621, complete in this genome)]
1) Glycine + Lipoylprotein <=> [Protein]-S8-aminomethyldihydrolipoyllysine + CO2 (R03425, EC 1.4.4.2). Catalysed by glycine cleavage system P protein (glycine dehydrogenase): CWC33_08185.
2) [Protein]-S8-aminomethyldihydrolipoyllysine + Tetrahydrofolate <=> Dihydrolipoylprotein + 5,10-Methylenetetrahydrofolate + Ammonia (R04125, EC 2.1.2.10). Catalysed by glycine cleavage system T protein (aminomethyltransferase): gcvT (CWC33_08175).
3) Dihydrolipoylprotein => Lipoylprotein. Dihydrolipoylprotein + NAD+ <=> Lipoylprotein + NADH + H+ (R03815, EC 1.8.1.4). Catalysed by dihydrolipoyl dehydrogenase: lpdA.
4) From the substrate of step 2: Glycine + Tetrahydrofolate => Ammonia + 5,10-Methylenetetrahydrofolate. Glycine + Tetrahydrofolate + NAD+ <=> 5,10-Methylenetetrahydrofolate + Ammonia + CO2 + NADH + H+ (R01221, EC 1.4.1.27). Catalysed by glycine cleavage system P protein (glycine dehydrogenase): CWC33_08185; dihydrolipoyl dehydrogenase: lpdA; glycine cleavage system T protein (aminomethyltransferase): gcvT; glycine cleavage system H protein: gcvH (CWC33_08180).

[Serine biosynthesis, glycerate-3P => serine (module M00020, complete in this genome)]
1) 3-Phospho-D-glycerate => 3-Phosphonooxypyruvate. 3-Phospho-D-glycerate + NAD+ <=> 3-Phosphonooxypyruvate + NADH + H+ (R01513, EC 1.1.1.95). Catalysed by D-3-phosphoglycerate dehydrogenase / 2-oxoglutarate reductase: CWC33_08120.
2) 3-Phosphonooxypyruvate => O-Phospho-L-serine. O-Phospho-L-serine + 2-Oxoglutarate <=> 3-Phosphonooxypyruvate + L-Glutamate (R04173, EC 2.6.1.52). Catalysed by phosphoserine aminotransferase: CWC33_11540.
3) O-Phospho-L-serine => L-Serine. O-Phospho-L-serine + H2O <=> L-Serine + Orthophosphate (R00582, EC 3.1.3.3). Catalysed by phosphoserine phosphatase: serB (CWC33_09220).

[Cysteine biosynthesis, serine => cysteine (module M00021, complete in this genome)]
1) L-Serine => O-Acetyl-L-serine. L-Serine + Acetyl-CoA <=> O-Acetyl-L-serine + CoA (R00586, EC 2.3.1.30). Catalysed by serine O-acetyltransferase: cysE (CWC33_05340).
2) O-Acetyl-L-serine + Hydrogen sulfide => L-Cysteine. O-Acetyl-L-serine + Hydrogen sulfide <=> L-Cysteine + Acetate (R00897, EC 2.5.1.47). Catalysed by cysteine synthase: CWC33_07840.

[Reductive pentose phosphate cycle (Calvin cycle) (module M00165, partly present)]
1) CO2 + D-Ribulose 1,5-bisphosphate => 3-Phospho-D-glycerate. Reaction R00024. No gene is listed for this step.
2) 3-Phospho-D-glycerate <=> 3-Phospho-D-glyceroyl phosphate. Reaction R01512 (pgk), as in step 3 of module M00002.
3) 3-Phospho-D-glyceroyl phosphate <=> D-Glyceraldehyde 3-phosphate. Reaction R01061 (CWC33_12010), as in step 2 of module M00002.
4) D-Glyceraldehyde 3-phosphate <=> Glycerone phosphate. Reaction R01015 (CWC33_01105), as in step 1 of module M00002.
5) D-Glyceraldehyde 3-phosphate + Glycerone phosphate <=> D-Fructose 1,6-bisphosphate. D-Fructose 1,6-bisphosphate <=> Glycerone phosphate + D-Glyceraldehyde 3-phosphate (R01068, EC 4.1.2.13). Catalysed by fructose-bisphosphate aldolase, class II: CWC33_07675.
6) D-Fructose 1,6-bisphosphate => D-Fructose 6-phosphate. D-Fructose 1,6-bisphosphate + H2O <=> D-Fructose 6-phosphate + Orthophosphate (R00762, EC 3.1.3.11). Catalysed by fructose-1,6-bisphosphatase I: CWC33_07420.
7) D-Fructose 6-phosphate + D-Glyceraldehyde 3-phosphate <=> D-Erythrose 4-phosphate + D-Xylulose 5-phosphate (R01067, EC 2.2.1.1). Catalysed by transketolase: tkt (CWC33_07660).
8) D-Erythrose 4-phosphate + Glycerone phosphate => Sedoheptulose 1,7-bisphosphate. Sedoheptulose 1,7-bisphosphate <=> Glycerone phosphate + D-Erythrose 4-phosphate (R01829, EC 4.1.2.13). Catalysed by fructose-bisphosphate aldolase, class II: CWC33_07675.
9) From the product of step 7: D-Erythrose 4-phosphate + D-Fructose 6-phosphate <=> Sedoheptulose 7-phosphate + D-Glyceraldehyde 3-phosphate. Reaction R08575. No gene is listed for this step.
10) From the product of step 8: Sedoheptulose 1,7-bisphosphate => Sedoheptulose 7-phosphate. Reaction R01845. No gene is listed for this step.
11) Sedoheptulose 7-phosphate + D-Glyceraldehyde 3-phosphate <=> D-Ribose 5-phosphate + D-Xylulose 5-phosphate (R01641, EC 2.2.1.1). Catalysed by transketolase: tkt.
12) D-Ribose 5-phosphate <=> D-Ribulose 5-phosphate (R01056, EC 5.3.1.6). Catalysed by ribose 5-phosphate isomerase A: CWC33_08125.
13) From the product of step 11: D-Xylulose 5-phosphate <=> D-Ribulose 5-phosphate. D-Ribulose 5-phosphate <=> D-Xylulose 5-phosphate (R01529, EC 5.1.3.1). Catalysed by ribulose-phosphate 3-epimerase: CWC33_07075.
14) D-Ribulose 5-phosphate => D-Ribulose 1,5-bisphosphate. ATP + D-Ribulose 5-phosphate <=> ADP + D-Ribulose 1,5-bisphosphate (R01523, EC 2.7.1.19). Catalysed by phosphoribulokinase: CWC33_07125.

[Glycolysis (Embden-Meyerhof pathway), glucose => pyruvate (module M00001, partly present)]
1) alpha-D-Glucose => alpha-D-Glucose 6-phosphate. Reaction R01786 or R02189 or R09085. No gene is listed for this step.
2) alpha-D-Glucose 6-phosphate <=> D-Fructose 6-phosphate (R13199, EC 5.3.1.9). Catalysed by glucose-6-phosphate isomerase: CWC33_02855.
3) D-Fructose 6-phosphate => D-Fructose 1,6-bisphosphate. ATP + D-Fructose 6-phosphate <=> ADP + D-Fructose 1,6-bisphosphate (R00756, EC 2.7.1.11). Catalysed by 6-phosphofructokinase 1: CWC33_02340.
4) D-Fructose 1,6-bisphosphate <=> Glycerone phosphate + D-Glyceraldehyde 3-phosphate. Reaction R01068 (CWC33_07675), as in step 5 of module M00165.
5) Glycerone phosphate <=> D-Glyceraldehyde 3-phosphate. Reaction R01015 (CWC33_01105), as in step 1 of module M00002.
6) D-Glyceraldehyde 3-phosphate <=> 3-Phospho-D-glyceroyl phosphate. Reaction R01061 (CWC33_12010), as in step 2 of module M00002.
7) 3-Phospho-D-glyceroyl phosphate <=> 3-Phospho-D-glycerate. Reaction R01512 (pgk), as in step 3 of module M00002.
8) 3-Phospho-D-glycerate <=> 2-Phospho-D-glycerate. Reaction R01518 (CWC33_04465), as in step 4 of module M00002.
9) 2-Phospho-D-glycerate <=> Phosphoenolpyruvate. Reaction R00658 (CWC33_00135), as in step 5 of module M00002.
10) Phosphoenolpyruvate => Pyruvate. Reaction R00200 (pyk), as in step 6 of module M00002.

[Further reactions]
- Acetyl-CoA => Malonyl-CoA. ATP + Acetyl-CoA + HCO3- <=> ADP + Orthophosphate + Malonyl-CoA (R00742, EC 6.4.1.2). Catalysed by acetyl-CoA carboxylase, biotin carboxylase subunit: accC (CWC33_07280); acetyl-CoA carboxylase carboxyl transferase subunit alpha: CWC33_10125; acetyl-CoA carboxylase carboxyl transferase subunit beta: CWC33_01345; acetyl-CoA carboxylase biotin carboxyl carrier protein: CWC33_07285.
- 3-Hydroxypropionyl-CoA => Propenoyl-CoA. 3-Hydroxypropionyl-CoA <=> Propenoyl-CoA + H2O (R03045, EC 4.2.1.17). Catalysed by 3-hydroxyacyl-CoA dehydrogenase / enoyl-CoA hydratase / 3-hydroxybutyryl-CoA epimerase: CWC33_01210; 3-hydroxyacyl-CoA dehydrogenase / enoyl-CoA hydratase / 3-hydroxybutyryl-CoA epimerase / enoyl-CoA isomerase: CWC33_05445.
- Crotonoyl-CoA <=> (S)-3-Hydroxybutanoyl-CoA. (S)-3-Hydroxybutanoyl-CoA <=> Crotonoyl-CoA + H2O (R03026, EC 4.2.1.17). Catalysed by 3-hydroxyacyl-CoA dehydrogenase / enoyl-CoA hydratase / 3-hydroxybutyryl-CoA epimerase: CWC33_01210; 3-hydroxyacyl-CoA dehydrogenase / enoyl-CoA hydratase / 3-hydroxybutyryl-CoA epimerase / enoyl-CoA isomerase: CWC33_05445.
- (S)-3-Hydroxybutanoyl-CoA <=> Acetoacetyl-CoA. (S)-3-Hydroxybutanoyl-CoA + NAD+ <=> Acetoacetyl-CoA + NADH + H+ (R01975, EC 1.1.1.35). Catalysed by 3-hydroxyacyl-CoA dehydrogenase / enoyl-CoA hydratase / 3-hydroxybutyryl-CoA epimerase: CWC33_01210; 3-hydroxyacyl-CoA dehydrogenase / enoyl-CoA hydratase / 3-hydroxybutyryl-CoA epimerase / enoyl-CoA isomerase: CWC33_05445.
- Acetoacetyl-CoA <=> Acetyl-CoA. 2 Acetyl-CoA <=> CoA + Acetoacetyl-CoA (R00238, EC 2.3.1.9). Catalysed by acetyl-CoA C-acetyltransferase: CWC33_00545.
- Pyruvate => Phosphoenolpyruvate. ATP + Pyruvate + H2O <=> AMP + Phosphoenolpyruvate + Orthophosphate (R00199, EC 2.7.9.2). Catalysed by pyruvate, water dikinase: CWC33_11755.
- Glycine => L-Serine. 5,10-Methylenetetrahydrofolate + Glycine + H2O <=> Tetrahydrofolate + L-Serine (R00945, EC 2.1.2.1). Catalysed by glycine hydroxymethyltransferase: glyA (CWC33_09255).
- Hydroxypyruvate => D-Glycerate. D-Glycerate + NAD+ <=> Hydroxypyruvate + NADH + H+ (R01388, EC 1.1.1.29). Catalysed by glycerate dehydrogenase: CWC33_10440.
- (S)-Malate <=> Pyruvate. (S)-Malate + NAD+ <=> Pyruvate + CO2 + NADH + H+ (R00214, EC 1.1.1.38). Catalysed by malate dehydrogenase (oxaloacetate-decarboxylating): CWC33_02735.
- Acetate => Acetyl-CoA. ATP + Acetate + CoA <=> AMP + Diphosphate + Acetyl-CoA (R00235, EC 6.2.1.1). Catalysed by acetyl-CoA synthetase: acs (CWC33_08495).
- 10-Formyltetrahydrofolate => 5,10-Methenyltetrahydrofolate. 5,10-Methenyltetrahydrofolate + H2O <=> 10-Formyltetrahydrofolate + H+ (R01655, EC 3.5.4.9). Catalysed by methylenetetrahydrofolate dehydrogenase (NADP+) / methenyltetrahydrofolate cyclohydrolase: CWC33_01305.
- 5,10-Methenyltetrahydrofolate => 5,10-Methylenetetrahydrofolate. 5,10-Methylenetetrahydrofolate + NADP+ <=> 5,10-Methenyltetrahydrofolate + NADPH (R01220, EC 1.5.1.5). Catalysed by methylenetetrahydrofolate dehydrogenase (NADP+) / methenyltetrahydrofolate cyclohydrolase: CWC33_01305.
- 3-Oxopropanoate => Acetyl-CoA. 3-Oxopropanoate + CoA + NAD+ <=> Acetyl-CoA + CO2 + NADH + H+ (R00705, EC 1.2.1.18, 1.2.1.27). Catalysed by malonate-semialdehyde dehydrogenase (acetylating) / methylmalonate-semialdehyde dehydrogenase: mmsA (CWC33_00535).
- 3-Oxopropanoate => Acetyl-CoA. 3-Oxopropanoate + CoA + NADP+ <=> Acetyl-CoA + CO2 + NADPH + H+ (R00706, EC 1.2.1.18). Catalysed by malonate-semialdehyde dehydrogenase (acetylating) / methylmalonate-semialdehyde dehydrogenase: mmsA.
- Oxaloacetate => Phosphoenolpyruvate. ATP + Oxaloacetate <=> ADP + Phosphoenolpyruvate + CO2 (R00341, EC 4.1.1.49). Catalysed by phosphoenolpyruvate carboxykinase (ATP): pckA (CWC33_04260).
- (S)-Malate <=> Pyruvate + CO2. (S)-Malate + NADP+ <=> Pyruvate + CO2 + NADPH + H+ (R00216, EC 1.1.1.40). Catalysed by malate dehydrogenase (oxaloacetate-decarboxylating)(NADP+): CWC33_06360.
- D-Ribose 5-phosphate <=> 5-Phospho-alpha-D-ribose 1-diphosphate. ATP + D-Ribose 5-phosphate <=> AMP + 5-Phospho-alpha-D-ribose 1-diphosphate (R01049, EC 2.7.6.1). Catalysed by ribose-phosphate pyrophosphokinase: CWC33_00855.
- Pyruvate => Acetyl-CoA. Pyruvate + CoA + NAD+ <=> Acetyl-CoA + CO2 + NADH + H+ (R00209, EC 1.2.1.104). Catalysed by pyruvate dehydrogenase E1 component: aceE (CWC33_03405); dihydrolipoyl dehydrogenase: lpdA; pyruvate dehydrogenase E2 component (dihydrolipoyllysine-residue acetyltransferase): aceF (CWC33_03400).
- Crotonoyl-CoA => Butanoyl-CoA. Butanoyl-CoA + NAD+ <=> Crotonoyl-CoA + NADH + H+ (R01171, EC 1.3.1.44). Catalysed by enoyl-[acyl-carrier protein] reductase / trans-2-enoyl-CoA reductase (NAD+): CWC33_01520.
- 2-Oxoglutarate => Succinyl-CoA. 2-Oxoglutarate + CoA + NAD+ <=> Succinyl-CoA + CO2 + NADH + H+ (R08549, EC 1.2.1.105). Catalysed by 2-oxoglutarate dehydrogenase E1 component: CWC33_10745; dihydrolipoyl dehydrogenase: lpdA; 2-oxoglutarate dehydrogenase E2 component (dihydrolipoamide succinyltransferase): CWC33_10750.
- alpha-D-Glucose 6-phosphate <=> beta-D-Fructose 6-phosphate (R02740, EC 5.3.1.9). Catalysed by glucose-6-phosphate isomerase: CWC33_02855.
- L-Serine => Ammonia + Pyruvate. L-Serine <=> Pyruvate + Ammonia (R00220, EC 4.3.1.17). Catalysed by L-serine dehydratase: CWC33_10015.
- Formaldehyde => Formate. S-Formylglutathione + H2O <=> Formate + Glutathione (R00527, EC 3.1.2.12). Catalysed by S-formylglutathione hydrolase: fghA (CWC33_09650).
- Formaldehyde => Formate. S-(Hydroxymethyl)glutathione + NAD+ <=> S-Formylglutathione + NADH + H+ (R06983, EC 1.1.1.284). Catalysed by S-(hydroxymethyl)glutathione dehydrogenase / alcohol dehydrogenase: CWC33_09655.

[Modules complete in this genome]
- Serine biosynthesis, glycerate-3P => serine (M00020)
- Cysteine biosynthesis, serine => cysteine (M00021)
- Citrate cycle, first carbon oxidation, oxaloacetate => 2-oxoglutarate (M00010)
- Citrate cycle, second carbon oxidation, 2-oxoglutarate => oxaloacetate (M00011)
- Glyoxylate cycle (M00012)
- Glycolysis, core module involving three-carbon compounds (M00002)
- PRPP biosynthesis, ribose-5P => PRPP (M00005)
- Citrate cycle (TCA cycle, Krebs cycle) (M00009)
- Glycine cleavage system (M00621)
- Pyruvate oxidation, pyruvate => acetyl-CoA (M00307)
- Methylcitrate cycle (M00982)
